One subsystem of Mus musculus (SchroederLabWSU/ecMMU1868-TPS), a genome-scale metabolic model of Mus musculus: 135 reactions and 4 genes.

reaction | equation | compartment | EC | gene rule | PMID
Tanslocation of 1-alpha,25-Dihydroxyvitamin D3 to nucleus | Calcitriol [cytoplasm] → Calcitriol [nucleus] | several | - | - | -
Transport of GABA | 4-Aminobutanoate [cytoplasm] → 4-Aminobutanoate [nucleus] | several | - | - | -
N-acetylneuraminate nuclear import | N-Acetylneuraminate [cytoplasm] → N-Acetylneuraminate [nucleus] | several | - | - | -
AMP transport via diffusion  cytosol to nucleus | AMP [nucleus] → AMP [cytoplasm] | several | - | - | -
AMP transport via diffusion  cytosol to nucleus (reversible) | AMP [cytoplasm] → AMP [nucleus] | several | - | - | -
ATP diffusion in nucleus | ATP [cytoplasm] → ATP [nucleus] | several | - | - | -
ATP diffusion in nucleus (reversible) | ATP [nucleus] → ATP [cytoplasm] | several | - | - | -
CMP-Sia nuclear export | Cytidine-5'-Monophosphate-N-Acetyl-Beta-Neuraminate [nucleus] → Cytidine-5'-Monophosphate-N-Acetyl-Beta-Neuraminate [cytoplasm] | several | - | - | -
Coenzyme A transport  nuclear | CoA [cytoplasm] → CoA [nucleus] | several | - | - | -
Coenzyme A transport  nuclear (reversible) | CoA [nucleus] → CoA [cytoplasm] | several | - | - | -
Hydrogen peroxide nuclear transport | Hydrogen Peroxide [cytoplasm] → Hydrogen Peroxide [nucleus] | several | - | - | -
Hydrogen peroxide nuclear transport (reversible) | Hydrogen Peroxide [nucleus] → Hydrogen Peroxide [cytoplasm] | several | - | - | -
H2O transport  nuclear | H2O [nucleus] → H2O [cytoplasm] | several | - | - | -
H2O transport  nuclear (reversible) | H2O [cytoplasm] → H2O [nucleus] | several | - | - | -
HMR 1095 | H+ [cytoplasm] → H+ [nucleus] | several | - | - | -
HMR 1095 (reversible) | H+ [nucleus] → H+ [cytoplasm] | several | - | - | -
Prostaglandin-Endoperoxide Synthase | H+ + NADPH + Oxygen + Timnodonic Acid C20:5, N-3 → 18R-Hydroxy-5Z,8Z,11Z,14Z,16E-Eicosapentaenoic Acid + H2O + NADP+ | cytoplasm | - | Ptgs2 | -
Prostaglandin-Endoperoxide Synthase | H+ + NADPH + Oxygen + Timnodonic Acid C20:5, N-3 → 18R-Hydroxy-5Z,8Z,11Z,14Z,16E-Eicosapentaenoic Acid + H2O + NADP+ | cytoplasm | - | Ptgs1 | -
HMR 9674 | Diglyceride [nucleus] → Diglyceride [cytoplasm] | several | - | - | -
NAD transport  nuclear through pores | NAD+ [nucleus] → NAD+ [cytoplasm] | several | - | - | -
NAD transport  nuclear through pores (reversible) | NAD+ [cytoplasm] → NAD+ [nucleus] | several | - | - | -
Ammonia nuclear transport | Ammonium [cytoplasm] → Ammonium [nucleus] | several | - | - | -
Ammonia nuclear transport (reversible) | Ammonium [nucleus] → Ammonium [cytoplasm] | several | - | - | -
O2 transport (diffusion), nucleus | Oxygen [cytoplasm] → Oxygen [nucleus] | several | - | - | -
O2 transport (diffusion), nucleus (reversible) | Oxygen [nucleus] → Oxygen [cytoplasm] | several | - | - | -
Phosphate transport, nuclear | Orthophosphate [nucleus] → Orthophosphate [cytoplasm] | several | - | - | -
Phosphate transport, nuclear (reversible) | Orthophosphate [cytoplasm] → Orthophosphate [nucleus] | several | - | - | -
UDPgalactose Transport (Nuclear) | Uridine-5'-Diphosphate-D-Galactose [cytoplasm] → Uridine-5'-Diphosphate-D-Galactose [nucleus] | several | - | - | -
Transport reaction | Diphosphate [cytoplasm] → Diphosphate [nucleus] | several | - | - | -
Transport reaction (reversible) | Diphosphate [nucleus] → Diphosphate [cytoplasm] | several | - | - | -
35cGMP nuclear transport | 3,5-Cyclic Guanosine Monophosphate [cytoplasm] → 3,5-Cyclic Guanosine Monophosphate [nucleus] | several | - | - | -
35cGMP nuclear transport (reversible) | 3,5-Cyclic Guanosine Monophosphate [nucleus] → 3,5-Cyclic Guanosine Monophosphate [cytoplasm] | several | - | - | -
Acetyl CoA transport  nuclear | Acetyl Coenzyme A [cytoplasm] → Acetyl Coenzyme A [nucleus] | several | - | - | -
Acetyl CoA transport  nuclear (reversible) | Acetyl Coenzyme A [nucleus] → Acetyl Coenzyme A [cytoplasm] | several | - | - | -
Acetylcholin transport, nuclear trhough pores | Acetylcholine [nucleus] → Acetylcholine [cytoplasm] | several | - | - | -
Acetylcholin transport, nuclear trhough pores (reversible) | Acetylcholine [cytoplasm] → Acetylcholine [nucleus] | several | - | - | -
Biocytin transport, nuclear | Biocytin [cytoplasm] → Biocytin [nucleus] | several | - | - | -
Biocytin transport, nuclear (reversible) | Biocytin [nucleus] → Biocytin [cytoplasm] | several | - | - | -
Biotin transport, nuclear | Biotin [cytoplasm] → Biotin [nucleus] | several | - | - | -
Biotin transport, nuclear (reversible) | Biotin [nucleus] → Biotin [cytoplasm] | several | - | - | -
Ceramide Transport Protei | N-Acylsphingosine [cytoplasm] → N-Acylsphingosine [nucleus] | several | - | - | -
Ceramide Transport Protei (reversible) | N-Acylsphingosine [nucleus] → N-Acylsphingosine [cytoplasm] | several | - | - | -
Choline Phosphate Intracellular Transport | Choline Phosphate [cytoplasm] → Choline Phosphate [nucleus] | several | - | - | -
Choline Phosphate Intracellular Transport (reversible) | Choline Phosphate [nucleus] → Choline Phosphate [cytoplasm] | several | - | - | -
Choline transport, nuclear through pores | Choline [cytoplasm] → Choline [nucleus] | several | - | - | -
Choline transport, nuclear through pores (reversible) | Choline [nucleus] → Choline [cytoplasm] | several | - | - | -
CTP diffusion in nucleus | Cytidine-5'-Triphosphate [cytoplasm] → Cytidine-5'-Triphosphate [nucleus] | several | - | - | -
CTP diffusion in nucleus (reversible) | Cytidine-5'-Triphosphate [nucleus] → Cytidine-5'-Triphosphate [cytoplasm] | several | - | - | -
Cytidine  transport in nucleus | Cytidine [cytoplasm] → Cytidine [nucleus] | several | - | - | -
Cytidine  transport in nucleus (reversible) | Cytidine [nucleus] → Cytidine [cytoplasm] | several | - | - | -
DATP diffusion in nucleus | Deoxyadenosine Triphosphate [cytoplasm] → Deoxyadenosine Triphosphate [nucleus] | several | - | - | -
DATP diffusion in nucleus (reversible) | Deoxyadenosine Triphosphate [nucleus] → Deoxyadenosine Triphosphate [cytoplasm] | several | - | - | -
DCTP diffusion in nucleus | Deoxycytidine-5'-Triphosphate [cytoplasm] → Deoxycytidine-5'-Triphosphate [nucleus] | several | - | - | -
DCTP diffusion in nucleus (reversible) | Deoxycytidine-5'-Triphosphate [nucleus] → Deoxycytidine-5'-Triphosphate [cytoplasm] | several | - | - | -
DGTP diffusion in nucleus | Deoxyguanosine-5'-Triphosphate [cytoplasm] → Deoxyguanosine-5'-Triphosphate [nucleus] | several | - | - | -
DGTP diffusion in nucleus (reversible) | Deoxyguanosine-5'-Triphosphate [nucleus] → Deoxyguanosine-5'-Triphosphate [cytoplasm] | several | - | - | -
DIDP nuclear transport | Deoxyinosine-5'-Diphosphate [cytoplasm] → Deoxyinosine-5'-Diphosphate [nucleus] | several | - | - | -
DIDP nuclear transport (reversible) | Deoxyinosine-5'-Diphosphate [nucleus] → Deoxyinosine-5'-Diphosphate [cytoplasm] | several | - | - | -
DITP nuclear transport | Deoxyinosine-5'-Triphosphate [cytoplasm] → Deoxyinosine-5'-Triphosphate [nucleus] | several | - | - | -
DITP nuclear transport (reversible) | Deoxyinosine-5'-Triphosphate [nucleus] → Deoxyinosine-5'-Triphosphate [cytoplasm] | several | - | - | -
DNAD transport, nuclear trhough pore | Deamino-Nad+ [cytoplasm] → Deamino-Nad+ [nucleus] | several | - | - | -
DNAD transport, nuclear trhough pore (reversible) | Deamino-Nad+ [nucleus] → Deamino-Nad+ [cytoplasm] | several | - | - | -
DTDP nuclear transport | Deoxythymidine-5'-Diphosphate [cytoplasm] → Deoxythymidine-5'-Diphosphate [nucleus] | several | - | - | -
DTDP nuclear transport (reversible) | Deoxythymidine-5'-Diphosphate [nucleus] → Deoxythymidine-5'-Diphosphate [cytoplasm] | several | - | - | -
DTTP diffusion in nucleus | Deoxythymidine-5'-Triphosphate [cytoplasm] → Deoxythymidine-5'-Triphosphate [nucleus] | several | - | - | -
DTTP diffusion in nucleus (reversible) | Deoxythymidine-5'-Triphosphate [nucleus] → Deoxythymidine-5'-Triphosphate [cytoplasm] | several | - | - | -
DUDP nuclear transport | Deoxyuridine-5'-Diphosphate [cytoplasm] → Deoxyuridine-5'-Diphosphate [nucleus] | several | - | - | -
DUDP nuclear transport (reversible) | Deoxyuridine-5'-Diphosphate [nucleus] → Deoxyuridine-5'-Diphosphate [cytoplasm] | several | - | - | -
DUMP nuclear transport | Deoxyuridine-5'-Monophosphate [cytoplasm] → Deoxyuridine-5'-Monophosphate [nucleus] | several | - | - | -
DUMP nuclear transport (reversible) | Deoxyuridine-5'-Monophosphate [nucleus] → Deoxyuridine-5'-Monophosphate [cytoplasm] | several | - | - | -
Deoxyuridine  transport in nucleus | Deoxyuridine [cytoplasm] → Deoxyuridine [nucleus] | several | - | - | -
Deoxyuridine  transport in nucleus (reversible) | Deoxyuridine [nucleus] → Deoxyuridine [cytoplasm] | several | - | - | -
Galactocerebroside Intracellular Transport | D-Galactosyl-N-Acylsphingosine [cytoplasm] → D-Galactosyl-N-Acylsphingosine [nucleus] | several | - | - | -
Galactocerebroside Intracellular Transport (reversible) | D-Galactosyl-N-Acylsphingosine [nucleus] → D-Galactosyl-N-Acylsphingosine [cytoplasm] | several | - | - | -
Transport of Gd1A | N-Acetylneuraminosyl-D-Galactosyl-N-Acetyl-D-Galactosaminyl-(N-Acetylneuraminosyl)-D-Galactosyl-D-Glucosylceramide Dianion [cytoplasm] → N-Acetylneuraminosyl-D-Galactosyl-N-Acetyl-D-Galactosaminyl-(N-Acetylneuraminosyl)-D-Galactosyl-D-Glucosylceramide Dianion [nucleus] | several | - | - | -
Transport of Gd1A | N-Acetylneuraminosyl-D-Galactosyl-N-Acetyl-D-Galactosaminyl-(N-Acetylneuraminosyl)-D-Galactosyl-D-Glucosylceramide Dianion [cytoplasm] → Gda1 Hs [nucleus] | several | - | - | -
Transport of Gd1A (reversible) | Gda1 Hs [nucleus] → N-Acetylneuraminosyl-D-Galactosyl-N-Acetyl-D-Galactosaminyl-(N-Acetylneuraminosyl)-D-Galactosyl-D-Glucosylceramide Dianion [cytoplasm] | several | - | - | -
GMP nuclear transport | Guanosine-5'-Monophosphate [cytoplasm] → Guanosine-5'-Monophosphate [nucleus] | several | - | - | -
GMP nuclear transport (reversible) | Guanosine-5'-Monophosphate [nucleus] → Guanosine-5'-Monophosphate [cytoplasm] | several | - | - | -
HMR 0984 | Arachidonate [cytoplasm] → Arachidonate [nucleus] | several | - | - | -
HMR 0984 (reversible) | Arachidonate [nucleus] → Arachidonate [cytoplasm] | several | - | - | -
HMR 6617 | Reduced Thioredoxin [cytoplasm] → Reduced Thioredoxin [nucleus] | several | - | - | -
HMR 6617 (reversible) | Reduced Thioredoxin [nucleus] → Reduced Thioredoxin [cytoplasm] | several | - | - | -
HMR 6619 | Oxidized Thioredoxin [cytoplasm] → Oxidized Thioredoxin [nucleus] | several | - | - | -
HMR 6619 (reversible) | Oxidized Thioredoxin [nucleus] → Oxidized Thioredoxin [cytoplasm] | several | - | - | -
HMR 8476 | Deoxycytidine [cytoplasm] → Deoxycytidine [nucleus] | several | - | Slc29a1 | -
HMR 8476 (reversible) | Deoxycytidine [nucleus] → Deoxycytidine [cytoplasm] | several | - | Slc29a1 | -
HMR 8476 | Deoxycytidine [cytoplasm] → Deoxycytidine [nucleus] | several | - | Slc29a2 | -
HMR 8476 (reversible) | Deoxycytidine [nucleus] → Deoxycytidine [cytoplasm] | several | - | Slc29a2 | -
4-hydroxyretinoic acid transport, Nuclear | 4 Hydroxy Retinoic Acid [cytoplasm] → 4 Hydroxy Retinoic Acid [nucleus] | several | - | - | -
4-hydroxyretinoic acid transport, Nuclear (reversible) | 4 Hydroxy Retinoic Acid [nucleus] → 4 Hydroxy Retinoic Acid [cytoplasm] | several | - | - | -
IDP nuclear transport | Inosine-5'-Diphosphate [cytoplasm] → Inosine-5'-Diphosphate [nucleus] | several | - | - | -
IDP nuclear transport (reversible) | Inosine-5'-Diphosphate [nucleus] → Inosine-5'-Diphosphate [cytoplasm] | several | - | - | -
ITP nuclear transport | Iinosine-5'-Triphosphate [cytoplasm] → Iinosine-5'-Triphosphate [nucleus] | several | - | - | -
ITP nuclear transport (reversible) | Iinosine-5'-Triphosphate [nucleus] → Iinosine-5'-Triphosphate [cytoplasm] | several | - | - | -
L-lysine transport, nuclear | L-Lysine [cytoplasm] → L-Lysine [nucleus] | several | - | - | -
L-lysine transport, nuclear (reversible) | L-Lysine [nucleus] → L-Lysine [cytoplasm] | several | - | - | -
Inositol 1,4-bisphosphate nuclear transport (diffusion) | (1R,2R,3R,4R,5R,6S)-2,3,5,6-Tetrahydroxy-4-(Phosphonatooxy)Cyclohexyl Phosphate [cytoplasm] → (1R,2R,3R,4R,5R,6S)-2,3,5,6-Tetrahydroxy-4-(Phosphonatooxy)Cyclohexyl Phosphate [nucleus] | several | - | - | -
Inositol 1,4-bisphosphate nuclear transport (diffusion) (reversible) | (1R,2R,3R,4R,5R,6S)-2,3,5,6-Tetrahydroxy-4-(Phosphonatooxy)Cyclohexyl Phosphate [nucleus] → (1R,2R,3R,4R,5R,6S)-2,3,5,6-Tetrahydroxy-4-(Phosphonatooxy)Cyclohexyl Phosphate [cytoplasm] | several | - | - | -
Inositol 1-phosphate nuclear transport (diffusion) | 1D-Myo-Inositol 1-Phosphate [cytoplasm] → 1D-Myo-Inositol 1-Phosphate [nucleus] | several | - | - | -
Inositol 1-phosphate nuclear transport (diffusion) (reversible) | 1D-Myo-Inositol 1-Phosphate [nucleus] → 1D-Myo-Inositol 1-Phosphate [cytoplasm] | several | - | - | -
Inositol hexakisphosphate nuclear transport  diffusion | Myo-Inositol Hexakisphosphate [cytoplasm] → Myo-Inositol Hexakisphosphate [nucleus] | several | - | - | -
Inositol hexakisphosphate nuclear transport  diffusion (reversible) | Myo-Inositol Hexakisphosphate [nucleus] → Myo-Inositol Hexakisphosphate [cytoplasm] | several | - | - | -
NICRNT transport, nuclear trhough pore | Nicotinate D-Ribonucleotide [cytoplasm] → Nicotinate D-Ribonucleotide [nucleus] | several | - | - | -
NICRNT transport, nuclear trhough pore (reversible) | Nicotinate D-Ribonucleotide [nucleus] → Nicotinate D-Ribonucleotide [cytoplasm] | several | - | - | -
NMN transport, nuclear trhough pore | Nicotinamide Ribotide [cytoplasm] → Nicotinamide Ribotide [nucleus] | several | - | - | -
NMN transport, nuclear trhough pore (reversible) | Nicotinamide Ribotide [nucleus] → Nicotinamide Ribotide [cytoplasm] | several | - | - | -
Superoxide anion transport via diffusion (nucleus) | Superoxide [cytoplasm] → Superoxide [nucleus] | several | - | - | -
Superoxide anion transport via diffusion (nucleus) (reversible) | Superoxide [nucleus] → Superoxide [cytoplasm] | several | - | - | -
4-oxo-retinoic acid transport, Nuclear | 4-Oxo-13-Cis-Retinoate [cytoplasm] → 4-Oxo-13-Cis-Retinoate [nucleus] | several | - | - | -
4-oxo-retinoic acid transport, Nuclear (reversible) | 4-Oxo-13-Cis-Retinoate [nucleus] → 4-Oxo-13-Cis-Retinoate [cytoplasm] | several | - | - | -
13-cis-4-oxo-retinoic acid transport, Nuclear | 13-Cis-Oxo-Retinoic Acid [cytoplasm] → 13-Cis-Oxo-Retinoic Acid [nucleus] | several | - | - | -
13-cis-4-oxo-retinoic acid transport, Nuclear (reversible) | 13-Cis-Oxo-Retinoic Acid [nucleus] → 13-Cis-Oxo-Retinoic Acid [cytoplasm] | several | - | - | -
Phosphatidylinositol 4,5-bisphosphate nuclear transport (diffusion) | Phosphatidylinositol 4,5-Bisphosphate [cytoplasm] → Phosphatidylinositol 4,5-Bisphosphate [nucleus] | several | - | - | -
Phosphatidylinositol 4,5-bisphosphate nuclear transport (diffusion) (reversible) | Phosphatidylinositol 4,5-Bisphosphate [nucleus] → Phosphatidylinositol 4,5-Bisphosphate [cytoplasm] | several | - | - | -
Phosphatidylinositol 4-phosphate nuclear transport (diffusion) | 1-Phosphatidyl-1D-Myo-Inositol 4-Phosphate [cytoplasm] → 1-Phosphatidyl-1D-Myo-Inositol 4-Phosphate [nucleus] | several | - | - | -
Phosphatidylinositol 4-phosphate nuclear transport (diffusion) (reversible) | 1-Phosphatidyl-1D-Myo-Inositol 4-Phosphate [nucleus] → 1-Phosphatidyl-1D-Myo-Inositol 4-Phosphate [cytoplasm] | several | - | - | -
Phosphatidylinositol nuclear transport (diffusion) | 1-Phosphatidyl-1D-Myo-Inositol [cytoplasm] → 1-Phosphatidyl-1D-Myo-Inositol [nucleus] | several | - | - | -
Phosphatidylinositol nuclear transport (diffusion) (reversible) | 1-Phosphatidyl-1D-Myo-Inositol [nucleus] → 1-Phosphatidyl-1D-Myo-Inositol [cytoplasm] | several | - | - | -
Phosphatidate transport, nuclear | Phosphatidate [cytoplasm] → Phosphatidate [nucleus] | several | - | - | -
Phosphatidate transport, nuclear (reversible) | Phosphatidate [nucleus] → Phosphatidate [cytoplasm] | several | - | - | -
5-diphosphatidylinositol pentakisphosphate nuclear transport (diffusion) | 5-Diphosphoinositol Pentakisphosphate [cytoplasm] → 5-Diphosphoinositol Pentakisphosphate [nucleus] | several | - | - | -
5-diphosphatidylinositol pentakisphosphate nuclear transport (diffusion) (reversible) | 5-Diphosphoinositol Pentakisphosphate [nucleus] → 5-Diphosphoinositol Pentakisphosphate [cytoplasm] | several | - | - | -
Retinoate transport, nuclear | All-Trans-Retinoate [cytoplasm] → All-Trans-Retinoate [nucleus] | several | - | - | -
Retinoate transport, nuclear (reversible) | All-Trans-Retinoate [nucleus] → All-Trans-Retinoate [cytoplasm] | several | - | - | -
13-cis-retinoic acid transport, nuclear | 13-Cis-Retinoate [cytoplasm] → 13-Cis-Retinoate [nucleus] | several | - | - | -
13-cis-retinoic acid transport, nuclear (reversible) | 13-Cis-Retinoate [nucleus] → 13-Cis-Retinoate [cytoplasm] | several | - | - | -
Sphinganine Intracellular Transport | Sphinganine [cytoplasm] → Sphinganine [nucleus] | several | - | - | -
Sphinganine Intracellular Transport (reversible) | Sphinganine [nucleus] → Sphinganine [cytoplasm] | several | - | - | -
Sphingosine Intracellular Transport | Sphingosine [cytoplasm] → Sphingosine [nucleus] | several | - | - | -
Sphingosine Intracellular Transport (reversible) | Sphingosine [nucleus] → Sphingosine [cytoplasm] | several | - | - | -
UTP diffusion in nucleus | Uridine-5'-TrIphosphate [cytoplasm] → Uridine-5'-TrIphosphate [nucleus] | several | - | - | -
UTP diffusion in nucleus (reversible) | Uridine-5'-TrIphosphate [nucleus] → Uridine-5'-TrIphosphate [cytoplasm] | several | - | - | -
Uridine  transport in nucleus | Uridine [cytoplasm] → Uridine [nucleus] | several | - | - | -
Uridine  transport in nucleus (reversible) | Uridine [nucleus] → Uridine [cytoplasm] | several | - | - | -

Subsystem: Transport, nuclear